candida_albicans (mohammadmirhakkak/Candida-albicans-microbiome-interaction): Amino sugar and nucleotide sugar metabolism
Organism: Candida albicans
16 reactions and 5 genes.
The model file names no subsystems; reactions are grouped by the subsystem or pathway that their identifiers have in BiGG, VMH, KEGG or MetaCyc, so a group may be only a fragment of its pathway.

1. UDP-2,4-bis(acetamido)-2,4,6-trideoxy-beta-L-altropyranose hydrolase
   H2O + UDP-2,4-bis(acetamido)-2,4,6-trideoxy-beta-L-altropyranose <-> UDP + 2,4-Bis(acetamido)-2,4,6-trideoxy-beta-L-altropyranose  (cytosol)

2. Hexosaminidase
   H2O + chitobiose -> 2 2-Acetamido-2-deoxy-D-glucose  (cytosol)
   Genes: HEX1

3. N-Acetyl-D-glucosamine amidohydrolase
   H2O + 2-Acetamido-2-deoxy-D-glucose <-> acetate + D-glucosamine  (cytosol)

4. UTP:beta-L-arabinose-1-phosphate uridylyltransferase
   UTP + beta-L-arabinose 1-phosphate <-> diphosphate + UDP-L-arabinose  (cytosol)

5. UDP-L-arabinose 4-epimerase
   UDP-L-arabinose <-> UDP-alpha-D-xylose  (cytosol)

6. rxn06307
   2 B00001 + 3 UDP-L-arabinose <-> 3 UDP + alpha-L-arabinan  (cytosol)

7. UDP-D-galacturonate carboxy-lyase
   UDP-D-galacturonate <-> CO2 + UDP-L-arabinose  (cytosol)

8. N-acetylmuramate 6-phosphate hydrolase
   (R)-lactate + N-acetyl-D-glucosamine 6-phosphate <-> H2O + N-acetyl-beta-muramate 6-phosphate  (cytosol)

9. [1,4-(N-Acetyl-beta-D-glucosaminyl)]n glycanohydrolase
   B00002 + chitin <-> N-Acetyl-D-glucosaminide  (cytosol)
   Genes: CHT1 or CHT3 or CHT2 or CHT4

10. UDP-N-acetyl-D-glucosamine 2-epimerase
   UDP-N-acetyl-D-glucosamine <-> UDP-N-acetyl-alpha-D-mannosamine  (cytosol)

11. UDP-N-acetyl-D-mannosamine:NAD+ 1-oxidoreductase
   H2O + 2 NAD(+) + UDP-N-acetyl-alpha-D-mannosamine <-> 2 NADH + UDP-N-acetyl-2-amino-2-deoxy-D-mannuronate  (cytosol)

12. Acetyl-CoA:D-glucosamine-1-phosphate N-acetyltransferase
   acetyl-CoA + alpha-D-glucosamine 1-phosphate -> CoA + N-Acetyl-alpha-D-glucosamine 1-phosphate  (cytosol)

13. UDP-6-sulfo-6-deoxyglucose sulfohydrolase
   UDP-glucose + sulfite <-> H2O + UDP-6-sulfoquinovose  (cytosol)

14. rxn07473
   NAD(+) + UDP-alpha-D-glucuronate -> NADH + CO2 + UDP-beta-L-threo-pentapyranos-4-ulose  (cytosol)

15. rxn07474
   L-glutamate + UDP-beta-L-threo-pentapyranos-4-ulose <-> 2-oxoglutarate + UDP-4-amino-4-deoxy-beta-L-arabinopyranose  (cytosol)

16. rxn07475
   10-Formyltetrahydrofolate + UDP-4-amino-4-deoxy-beta-L-arabinopyranose <-> tetrahydrofolate + UDP-4-deoxy-4-formamido-beta-L-arabinopyranose  (cytosol)

Genes: HEX1, CHT1, CHT3, CHT2, CHT4